Cell wall biosynthesis in Enterococcus faecium ATCC 8459
Subsystem of AGORA2 Enterococcus faecium ATCC 8459, a genome-scale metabolic model of Enterococcus faecium ATCC 8459, version 2.01. It holds 61 reactions and 42 genes.

1. dTDP-4-amino-4,6-dideoxy-D-glucose ammonia-lyase(dTDP-3-oxo-4,6-dideoxy-D-glucose-forming)
   dTDP-4-amino-4,6-dideoxy-D-galactose <-> dTDP-3-oxo-4,6-dideoxy-D-glucose + Ammonium  (cytosol)
   Genes: I581_RS09060 or E6A31_RS09245

2. R07384
   CMP + 2 proton + Plasmenylethanolamine <-> 1-Alkenyl-2-acylglycerol + CDP-ethanolamine(1-)  (cytosol)
   Genes: I581_RS09990 or mraY

3. CDP-glycerol polyglycerophosphate glycerophosphotransferase
   N-Acetyl-beta-D-mannosaminyl-1,4-N-acetyl-D- glucosaminyldiphosphoundecaprenol + 45 CDPglycerol <-> 45 CMP + 45 proton + Prenol-45n teichoic acid  (cytosol)

4. D-alanine-polyphosphoribitol ligase
   45 D-alanine + 45 ATP + Prenol-45n teichoic acid -> 45 AMP + 45 Water + 45 Diphosphate + Prenol-45n teichoic acid-alanine substituted  (cytosol)
   Genes: (I581_RS10205 or I581_RS10200) and (I581_RS10190 or dltC) and I581_RS10185 and I581_RS10195

5. Teichoic acid D-alanine substituted export
   Peptidoglycan polymer (n-1 subunits) + Prenol-45n teichoic acid-alanine substituted <-> glycerol teichoic acid (n=45), linked, D-ala substituted + Undecaprenyl phosphate  (cytosol)
   Genes: (I581_RS11595 or I581_RS13540) and I581_RS13545

6. UDP-N-acetylglucosamine:undecaprenylphosphate N-acetylglucosamine -1-phosphate transferase, EC 2.7.8.33
   UDP-N-acetyl-alpha-D-glucosamine(2-) + Undecaprenyl phosphate -> UMP + Undecaprenyl diphospho N-acetyl-glucosamine  (cytosol)
   Genes: I581_RS13595

7. Minor teichoic acid synthesis (n=30)
   Water + 30 UDP-N-acetyl-D-galactosamine(2-) + 30 UDPglucose <-> minor teichoic acid (acetylgalactosamine glucose phosphate, n=30) + 30 UDP + 30 UMP  (cytosol)

8. phospho-N-acetylmuramoyl-pentapeptide-transferase (gamma-glutamate), EC 2.7.8.13
   UDP-N-acetylmuramoyl-L-alanyl-gamma-D-glutamyl-L-lysyl-D-alanyl-D-alanine + Undecaprenyl phosphate -> Undecaprenyl-diphospho-N-acetylmuramoyl-L-alanyl-gamma-D-glutamyl-L-lysyl-D-alanyl-D-alanine + UMP  (cytosol)
   Genes: mraY or I581_RS09990

9. UDP-N-acetylglucosamine-N-acetylmuramyl-(pentapeptide)pyrophosphoryl-undecaprenol N-acetylglucosamine transferase, EC 2.4.1.227
   Undecaprenyl-diphospho-N-acetylmuramoyl-L-alanyl-gamma-D-glutamyl-L-lysyl-D-alanyl-D-alanine + UDP-N-acetyl-alpha-D-glucosamine(2-) -> proton + Undecaprenyl-diphospho-N-acetylmuramoyl-(N-acetylglucosamine)-L-alanyl-gamma-D-glutamyl-L-lysyl-D-alanyl-D-alanine + UDP  (cytosol)
   Genes: I581_RS09980 or murG

10. glutamine synthetase (uaaGgla), EC 6.3.1.2
   ATP + Ammonium + Undecaprenyl-diphospho-N-acetylmuramoyl-(N-acetylglucosamine)-L-alanyl-gamma-D-glutamyl-L-lysyl-D-alanyl-D-alanine -> ADP + proton + hydrogenphosphate + Undecaprenyl-diphospho-N-acetylmuramoyl-(N-acetylglucosamine)-L-alanyl-D-isoglutaminyl-L-lysyl-D-alanyl-D-alanine  (cytosol)
   Genes: I581_RS10365

11. phospho-N-acetylmuramoyl-pentapeptide-transferase (meso-2,6-diaminopimelate), EC 2.7.8.13
   Undecaprenyl phosphate + UDP-N-acetylmuramoyl-L-alanyl-D-glutamyl-meso-2,6-diaminopimeloyl-D-alanyl-D-alanine -> Undecaprenyl-diphospho-N-acetylmuramoyl-L-alanyl-D-glutamyl-meso-2,6-diaminopimeloyl-D-alanyl-D-alanine + UMP  (cytosol)
   Genes: I581_RS09990 or mraY

12. UDP-N-acetylglucosamine-N-acetylmuramyl-(pentapeptide)pyrophosphoryl-undecaprenol N-acetylglucosamine transferase, EC 2.4.1.227
   UDP-N-acetyl-alpha-D-glucosamine(2-) + Undecaprenyl-diphospho-N-acetylmuramoyl-L-alanyl-D-glutamyl-meso-2,6-diaminopimeloyl-D-alanyl-D-alanine -> proton + Undecaprenyl-diphospho-N-acetylmuramoyl-(N-acetylglucosamine)-L-ala-D-glu-meso-2,6-diaminopimeloyl-D-ala-D-ala + UDP  (cytosol)
   Genes: murG or I581_RS09980

13. glutamine synthetase (uaagmda), EC 6.3.1.2
   ATP + Ammonium + Undecaprenyl-diphospho-N-acetylmuramoyl-(N-acetylglucosamine)-L-ala-D-glu-meso-2,6-diaminopimeloyl-D-ala-D-ala -> ADP + proton + hydrogenphosphate + Undecaprenyl-diphospho-N-acetylmuramoyl-(N-acetylglucosamine)-L-alanyl-D-glutaminyl-meso-2,6-diaminopimeloyl-D-alanyl-D-alanine  (cytosol)
   Genes: I581_RS10365

14. Peptidoglycan subunit synthesis
   Peptidoglycan polymer (n-1 subunits) + proton + Undecaprenyl-diphospho-N-acetylmuramoyl-(N-acetylglucosamine)-L-ala-D-glu-meso-2,6-diaminopimeloyl-D-ala-D-ala -> Peptidoglycan polymer (n subunits) + Carbon dioxide + Undecaprenyl diphosphate  (cytosol)
   Genes: I581_RS12030 or I581_RS14610 or I581_RS08675

15. undecaprenyl-diphosphatase, EC 3.6.1.27
   Water + Undecaprenyl diphosphate -> proton + hydrogenphosphate + Undecaprenyl phosphate  (cytosol)
   Genes: WP_002298973.1 or I581_RS14215

16. Teichoic acid glucose substituted export
   Peptidoglycan polymer (n-1 subunits) + Prenol-45n teichoic acid-glucose substituted <-> glycerol teichoic acid (n=45), linked, glucose substituted + Undecaprenyl phosphate  (cytosol)
   Genes: (I581_RS11595 or I581_RS13540) and I581_RS13545

17. Teichoic acid unsubstituted export
   Peptidoglycan polymer (n-1 subunits) + Prenol-45n teichoic acid <-> glycerol teichoic acid (n=45), linked, unsubstituted + Undecaprenyl phosphate  (cytosol)
   Genes: (I581_RS13540 or I581_RS11595) and I581_RS13545

18. Polyglycerol-phosphate alpha-glucosyltransferase
   Prenol-45n teichoic acid + 45 UDPglucose <-> 45 proton + Prenol-45n teichoic acid-glucose substituted + 45 UDP  (cytosol)

19. Ethanolamine ammonia-lyase, EC 4.3.1.7
   Ethanolamine -> Acetaldehyde + Ammonium  (cytosol)
   Genes: I581_RS13985 or purB

20. glucosamine-1-phosphate N-acetyltransferase, EC 2.3.1.157
   Acetyl-CoA + D-Glucosamine 1-phosphate -> N-Acetyl-D-glucosamine 1-phosphate + Coenzyme A + proton  (cytosol)
   Genes: 1158600.4.683_5_4.peg

21. glutamine synthetase (uaaAgld), EC 6.3.1.2
   ATP + Ammonium + Undecaprenyl-diphospho-N-acetylmuramoyl-(N-acetylglucosamine)-L-alanyl-D-glutamyl-L-lysyl-D-alanyl-D-alanine -> ADP + proton + hydrogenphosphate + Undecaprenyl-diphospho-N-acetylmuramoyl-(N-acetylglucosamine)-L-alanyl-D-glutaminyl-L-lysyl-D-alanyl-D-alanine  (cytosol)
   Genes: I581_RS10365

22. Hexadecanoyl(palmitoyl)-glycerol-3-phosphate O-acyltransferase
   Glycerol 3-phosphate + fa6coa,Iso-C16:0 CoA Isohexadecanoyl-CoA <-> 1-hexadecanoyl-sn-glycerol 3-phosphate + Coenzyme A  (cytosol)
   Genes: plsY or (I581_RS05615 and I581_RS13710)

23. isoheptadecanoyl-UDP-glucosyltransferase (monoglucosyl)
   1,2-Diisoheptadecanoyl-sn-glycerol + UDPglucose <-> proton + Monoglucosyl-1,2 diisoheptadecanoylglycerol + UDP  (cytosol)

24. isoheptadecanoyl-UDP-glucosyltransferase (diglucosyl)
   Monoglucosyl-1,2 diisoheptadecanoylglycerol + UDPglucose <-> Diglucosyl-1,2 diisoheptadecanoylglycerol + proton + UDP  (cytosol)

25. isoheptadecanoyl-lipoteichoic acid synthesis (n=24), linked, unsubstituted, EC 2.7.8.12
   24 CDPglycerol + Diglucosyl-1,2 diisoheptadecanoylglycerol <-> 24 CMP + 24 proton + Isoheptadecanoyllipoteichoic acid (n=24), linked, unsubstituted  (cytosol)

26. Isoheptadecanoyl-lipoteichoic acid synthesis n=24 linked glucose substituted
   Isoheptadecanoyllipoteichoic acid (n=24), linked, unsubstituted + 24 UDPglucose <-> 24 proton + Isoheptadecanoyllipoteichoic acid (n=24), linked, glucose substituted + 24 UDP  (cytosol)

27. Isoheptadecanoyl-lipoteichoic acid synthesis n=24 unlinked D-alanine substituted
   24 D-alanine + 24 ATP + Isoheptadecanoyllipoteichoic acid (n=24), linked, unsubstituted -> 24 AMP + 24 Water + Isoheptadecanoyllipoteichoic acid (n=24), linked, D-alanine substituted + 24 Diphosphate  (cytosol)
   Genes: I581_RS10185

28. isoheptadecanoyl-lipoteichoic acid synthesis (n=24), linked, N-acetylglucosamine substituted, EC 2.7.8.-
   Isoheptadecanoyllipoteichoic acid (n=24), linked, unsubstituted + 24 UDP-N-acetyl-alpha-D-glucosamine(2-) <-> 24 proton + Isoheptadecanoyllipoteichoic acid (n=24), linked, N-acetyl-D-glucosamine + 24 UDP  (cytosol)
   Genes: I581_RS13595

29. phosphoglucosamine mutase, EC 5.4.2.10
   D-Glucosamine 1-phosphate <-> D-Glucosamine 6-phosphate  (cytosol)
   Genes: 1158600.4.824_3.peg or 1158600.4.98_3.peg

30. Stearoyl-glycerol-3-phosphate O-acyltransferase
   Glycerol 3-phosphate + Stearoyl-CoA (n-C18:0CoA) -> 1-octadecanoyl-sn-glycerol 3-phosphate + Coenzyme A  (cytosol)
   Genes: plsY or (I581_RS05615 and I581_RS13710)

31. Stearoyl-UDP-glucosyltransferase monoglucosyl
   1,2-Diacyl-sn-glycerol (dioctadecanoyl, n-C18:0) + UDPglucose -> proton + Monoglucosyl-1,2 distearoylglycerol + UDP  (cytosol)

32. Stearoyl-UDP-glucosyltransferase diglucosyl
   Monoglucosyl-1,2 distearoylglycerol + UDPglucose -> Diglucosyl-1,2 distearoylglycerol + proton + UDP  (cytosol)

33. stearoyl-lipoteichoic acid synthesis (n=24), linked, unsubstituted, EC 2.7.8.12
   24 CDPglycerol + Diglucosyl-1,2 distearoylglycerol <-> 24 CMP + 24 proton + Stearoyllipoteichoic acid (n=24), linked, unsubstituted  (cytosol)

34. Stearoyl-lipoteichoic acsd synthesis n=24 linked glucose substituted
   Stearoyllipoteichoic acid (n=24), linked, unsubstituted + 24 UDPglucose <-> 24 proton + Stearoyllipoteichoic acid (n=24), linked, glucose substituted + 24 UDP  (cytosol)

35. Stearoyl-lipoteichoic acid synthesis n=24 unlinked D-alanine substituted
   24 D-alanine + 24 ATP + Stearoyllipoteichoic acid (n=24), linked, unsubstituted -> 24 AMP + 24 Water + 24 Diphosphate + Stearoyllipoteichoic acid (n=24), linked, D-alanine substituted  (cytosol)
   Genes: I581_RS10185

36. stearoyl-lipoteichoic acid synthesis (n=24), linked, N-acetylglucosamine substituted, EC 2.7.8.-
   Stearoyllipoteichoic acid (n=24), linked, unsubstituted + 24 UDP-N-acetyl-alpha-D-glucosamine(2-) <-> 24 proton + Stearoyllipoteichoic acid (n=24), linked, N-acetyl-D-glucosamine + 24 UDP  (cytosol)
   Genes: I581_RS13595

37. Tetradecanoyl-CoA(myristoyl)-glycerol-3-phosphate O-acyltransferase
   Glycerol 3-phosphate + Tetradecanoyl-CoA (n-C14:0CoA) <-> 1-tetradecanoyl-sn-glycerol 3-phosphate + Coenzyme A  (cytosol)
   Genes: plsY or (I581_RS13710 and I581_RS05615)

38. DTDP-4-Dehydrorhamnose 3, 5-Epimerase, EC 5.1.3.13
   dTDP-4-dehydro-6-deoxy-alpha-D-glucose(2-) -> dTDP-4-dehydro-6-deoxy-L-mannose(2-)  (cytosol)
   Genes: I581_RS13570 or rfbC

39. anteisoheptadecanoyl-lipoteichoic acid synthesis (n=24), linked, unsubstituted, EC 2.7.8.12
   24 CDPglycerol + Diglucosyl-1,2 dianteisoheptadecanoylglycerol <-> Anteisoheptadecanoyllipoteichoic acid (n=24), linked, unsubstituted + 24 CMP + 24 proton  (cytosol)

40. Anteisoheptadecanoyl-lipoteichoic acid synthesis n=24 linked glucose substituted
   Anteisoheptadecanoyllipoteichoic acid (n=24), linked, unsubstituted + 24 UDPglucose <-> Anteisoheptadecanoyllipoteichoic acid (n=24), linked, glucose substituted + 24 proton + 24 UDP  (cytosol)

41. Anteisoheptadecanoyl-lipoteichoic acid synthesis n=24 unlinked D-alanine substituted
   Anteisoheptadecanoyllipoteichoic acid (n=24), linked, unsubstituted + 24 D-alanine + 24 ATP -> Anteisoheptadecanoyllipoteichoic acid (n=24), linked, D-alanine substituted + 24 AMP + 24 Water + 24 Diphosphate  (cytosol)
   Genes: I581_RS10185

42. anteisoheptadecanoyl-lipoteichoic acid synthesis (n=24), linked, N-acetylglucosamine substituted, EC 2.7.8.-
   Anteisoheptadecanoyllipoteichoic acid (n=24), linked, unsubstituted + 24 UDP-N-acetyl-alpha-D-glucosamine(2-) <-> Anteisoheptadecanoyllipoteichoic acid (n=24), linked, N-acetyl-D-glucosamine + 24 proton + 24 UDP  (cytosol)
   Genes: I581_RS13595

43. Myristoyl-lipoteichoic acid synthesis n=24 unlinked D-alanine substituted
   24 D-alanine + 24 ATP + Myristoyllipoteichoic acid (n=24), linked, unsubstituted -> 24 AMP + 24 Water + Myristoyllipoteichoic acid (n=24), linked, D-alanine substituted + 24 Diphosphate  (cytosol)
   Genes: I581_RS10185

44. Palmitoyl-lipoteichoic acid synthesis n=24 unlinked D-alanine substituted
   24 D-alanine + 24 ATP + Palmitoyllipoteichoic acid (n=24), linked, unsubstituted -> 24 AMP + 24 Water + Palmitoyllipoteichoic acid (n=24), linked, D-alanine substituted + 24 Diphosphate  (cytosol)
   Genes: I581_RS10185

45. Anteisopentadecanoyl-lipoteichoic acid synthesis n=24 unlinked D-alanine substituted
   Anteisopentadecanoyllipoteichoic acid (n=24), linked, unsubstituted + 24 D-alanine + 24 ATP -> Anteisopentadecanoyllipoteichoic acid (n=24), linked, D-alanine substituted + 24 AMP + 24 Water + 24 Diphosphate  (cytosol)
   Genes: I581_RS10185

46. Isotetradecanoyl-lipoteichoic acid synthesis n=24 unlinked D-alanine substituted
   24 D-alanine + 24 ATP + Isotetradecanoyllipoteichoic acid (n=24), linked, unsubstituted -> 24 AMP + 24 Water + Isotetradecanoyllipoteichoic acid (n=24), linked, D-alanine substituted + 24 Diphosphate  (cytosol)
   Genes: I581_RS10185

47. Isopentadecanoyl-lipoteichoic acid synthesis n=24 unlinked D-alanine substituted
   24 D-alanine + 24 ATP + Isopentadecanoyllipoteichoic acid (n=24), linked, unsubstituted -> 24 AMP + 24 Water + Isopentadecanoyllipoteichoic acid (n=24), linked, D-alanine substituted + 24 Diphosphate  (cytosol)
   Genes: I581_RS10185

48. Isohexadecanoyl-lipoteichoic acid synthesis n=24 unlinked D-alanine substituted
   24 D-alanine + 24 ATP + Isohexadecanoyllipoteichoic acid (n=24), linked, unsubstituted -> 24 AMP + 24 Water + Isohexadecanoyllipoteichoic acid (n=24), linked, D-alanine substituted + 24 Diphosphate  (cytosol)
   Genes: I581_RS10185

49. myristoyl-lipoteichoic acid synthesis (n=24), linked, N-acetylglucosamine substituted, EC 2.7.8.-
   Myristoyllipoteichoic acid (n=24), linked, unsubstituted + 24 UDP-N-acetyl-alpha-D-glucosamine(2-) <-> 24 proton + Myristoyllipoteichoic acid (n=24), linked, N-acetyl-D-glucosamine + 24 UDP  (cytosol)
   Genes: I581_RS13595

50. palmitoyl-lipoteichoic acid synthesis (n=24), linked, N-acetylglucosamine substituted, EC 2.7.8.-
   Palmitoyllipoteichoic acid (n=24), linked, unsubstituted + 24 UDP-N-acetyl-alpha-D-glucosamine(2-) <-> 24 proton + Palmitoyllipoteichoic acid (n=24), linked, N-acetyl-D-glucosamine + 24 UDP  (cytosol)
   Genes: I581_RS13595

51. anteisopentadecanoyl-lipoteichoic acid synthesis (n=24), linked, N-acetylglucosamine substituted, EC 2.7.8.-
   Anteisopentadecanoyllipoteichoic acid (n=24), linked, unsubstituted + 24 UDP-N-acetyl-alpha-D-glucosamine(2-) <-> Anteisopentadecanoyllipoteichoic acid (n=24), linked, N-acetyl-D-glucosamine + 24 proton + 24 UDP  (cytosol)
   Genes: I581_RS13595

52. isotetradecanoyl-lipoteichoic acid synthesis (n=24), linked, N-acetylglucosamine substituted, EC 2.7.8.-
   Isotetradecanoyllipoteichoic acid (n=24), linked, unsubstituted + 24 UDP-N-acetyl-alpha-D-glucosamine(2-) <-> 24 proton + Isotetradecanoyllipoteichoic acid (n=24), linked, N-acetyl-D-glucosamine + 24 UDP  (cytosol)
   Genes: I581_RS13595

53. isopentadecanoyl-lipoteichoic acid synthesis (n=24), linked, N-acetylglucosamine substituted, EC 2.7.8.-
   Isopentadecanoyllipoteichoic acid (n=24), linked, unsubstituted + 24 UDP-N-acetyl-alpha-D-glucosamine(2-) <-> 24 proton + Isopentadecanoyllipoteichoic acid (n=24), linked, N-acetyl-D-glucosamine + 24 UDP  (cytosol)
   Genes: I581_RS13595

54. isohexadecanoyl-lipoteichoic acid synthesis (n=24), linked, N-acetylglucosamine substituted, EC 2.7.8.-
   Isohexadecanoyllipoteichoic acid (n=24), linked, unsubstituted + 24 UDP-N-acetyl-alpha-D-glucosamine(2-) <-> 24 proton + Isohexadecanoyllipoteichoic acid (n=24), linked, N-acetyl-D-glucosamine + 24 UDP  (cytosol)
   Genes: I581_RS13595

55. UDP-N-acetylenolpyruvoylglucosamine reductase, EC 1.1.1.158
   proton + Nicotinamide adenine dinucleotide phosphate - reduced + UDP-N-acetyl-3-O-(1-carboxyvinyl)-D-glucosamine -> Nicotinamide adenine dinucleotide phosphate + UDP-N-acetylmuramate  (cytosol)
   Genes: WP_002291437.1 or I581_RS09410

56. UDP-N-acetylmuramoyl-L-alanine synthetase, EC 6.3.2.8
   L-alanine + ATP + UDP-N-acetylmuramate -> ADP + proton + hydrogenphosphate + UDP-N-acetylmuramoyl-L-alanine  (cytosol)
   Genes: I581_RS07140

57. UDP-N-acetylmuramoyl-L-alanyl-D-glutamate synthetase, EC 6.3.2.9
   ATP + D-Glutamate + UDP-N-acetylmuramoyl-L-alanine -> ADP + proton + hydrogenphosphate + UDP-N-acetylmuramoyl-L-alanyl-D-glutamate  (cytosol)
   Genes: I581_RS09985 or murD

58. UDP-N-acetylmuramoyl-L-alanyl-D-glutamate:L-lysine ligase
   ATP + L-lysine + UDP-N-acetylmuramoyl-L-alanyl-D-glutamate <-> ADP + proton + hydrogenphosphate + UDP-N-acetylmuramoyl-L-alanyl-alpha-D-glutamyl-L-lysine  (cytosol)
   Genes: E6A31_RS08000 or I581_RS07800

59. UDP-N-acetylmuramoyl-L-alanyl-D-glutamyl-meso-2,6-diaminopimelate synthetase, EC 6.3.2.13
   meso-2,6-Diaminoheptanedioate + ATP + UDP-N-acetylmuramoyl-L-alanyl-D-glutamate -> ADP + proton + hydrogenphosphate + UDP-N-acetylmuramoyl-L-alanyl-D-gamma-glutamyl-meso-2,6-diaminopimelate  (cytosol)
   Genes: E6A31_RS09935

60. UDP-N-acetylmuramoyl-L-alanyl-D-glutamyl-meso-2,6-diaminopimeloyl-D-alanyl-D-alanine synthetase, EC 6.3.2.15
   D-Alanyl-D-alanine + ATP + UDP-N-acetylmuramoyl-L-alanyl-D-gamma-glutamyl-meso-2,6-diaminopimelate -> ADP + proton + hydrogenphosphate + UDP-N-acetylmuramoyl-L-alanyl-D-glutamyl-meso-2,6-diaminopimeloyl-D-alanyl-D-alanine  (cytosol)
   Genes: WP_002317074.1

61. Undecaprenyl diphosphate synthase, EC 2.5.1.31
   Farnesyl diphosphate + 8 Isopentenyl diphosphate -> 8 Diphosphate + Undecaprenyl diphosphate  (cytosol)
   Genes: I581_RS07665

Genes: I581_RS13595, I581_RS09060, E6A31_RS09245, I581_RS10205, I581_RS10200, I581_RS10190, dltC, I581_RS10185, I581_RS10195, E6A31_RS08000, I581_RS07800, I581_RS09990, mraY, I581_RS13985, purB, 1158600.4.683_5_4.peg, I581_RS10365, plsY, I581_RS05615, I581_RS13710, I581_RS12030, I581_RS14610, I581_RS08675, 1158600.4.824_3.peg, 1158600.4.98_3.peg, I581_RS13570, rfbC, I581_RS11595, I581_RS13540, I581_RS13545, E6A31_RS09935, I581_RS09980, murG, I581_RS09985, murD, I581_RS07140, WP_002291437.1, I581_RS09410, WP_002298973.1, I581_RS14215, I581_RS07665, WP_002317074.1